One subsystem of SYN (opencobra/COBRA.papers), a genome-scale metabolic model of Homo sapiens: 11 reactions and 7 genes.

1. RE2078
   Prostaglandin E2 ⇌ H2O + Prostaglandin-A2  (mitochondrion)
   Evidence: PMID 10200320, 234423

2. RE2958
   H2O + Prostaglandin I2 ⇌ 6-Oxo-Prostaglandin F1Alpha  (endoplasmic reticulum)
   Evidence: PMID 10534257

3. Formation of Thromboxane B2
   H2O + Thromboxane A2 ⇌ Thromboxane B2  (cytosol)
   Evidence: PMID 21962087
   Note: smiley solution for gap filling

4. NAD Dependent 11-Hydroxythromboxane B2 Dehydrogenase
   NAD+ + Thromboxane B2 → H+ + NADH + 11-Dehydrothromboxane B2  (cytosol)

5. HMR 1317, EC 5.3.99.5
   H+ + NADH + 11-Dehydrothromboxane B2 ⇌ NAD+ + 9S,11,15S-Trihydroxy-Thromboxa-5Z,13E-Dien-1-Oic Acid  (cytosol)
   KEGG R05060

6. HMR 1315
   H2O + Thromboxane A2 ⇌ 9S,11,15S-Trihydroxy-Thromboxa-5Z,13E-Dien-1-Oic Acid  (endoplasmic reticulum)
   KEGG R03878

7. HMR 1318
   6-Oxo-Prostaglandin F1Alpha ⇌ H2O + Prostaglandin I2  (cytosol)

8. HMR 1321, EC 4.2.1.-
   H2O + Prostaglandin-A2 ⇌ Prostaglandin E2  (cytosol)
   Genes: RPP14 or SCARF2
   Evidence: PMID 10200320, 234423
   KEGG R02583

9. Carbonyl Reductase [NADPH] 1, EC 1.1.1.197
   H+ + NADPH + Prostaglandin E2 → NADP+ + Prostaglandin F2Alpha  (cytosol)
   Genes: CBR1
   Evidence: PMID 8740524, 9740676
   Note: multiple EC EC 1.1.1.189 EC 1.1.1.197 NJ

10. HMR 1325, EC 1.1.1.188
   NAD+ + Prostaglandin F2Alpha → H+ + NADH + Prostaglandin H2  (cytosol)
   Genes: AKR1C3
   KEGG R02264

11. Prostaglandin-E Synthase, EC 5.3.99.3
   Prostaglandin H2 → Prostaglandin E2  (cytosol)
   Genes: PTGES3 or PTGES2 or PTGES
   Evidence: PMID 10922363

Genes: CBR1, PTGES3, PTGES2, PTGES, RPP14, SCARF2, AKR1C3

Subsystem: Eicosanoid metabolism